Vitamin B2 metabolism in Streptococcus pneumoniae GA47461
Subsystem of AGORA2 Streptococcus pneumoniae GA47461, a genome-scale metabolic model of Streptococcus pneumoniae GA47461, version 2.01. It holds 4 reactions and 4 genes.

1. Ferroxidase, EC 1.16.3.1
   4 Fe2+ + 4 proton + O2 -> 4 Fe3+ + 2 Water  (cytosol)
   Genes: CN57_RS09770

2. GTP diphosphokinase, EC 2.7.6.5
   ATP + GTP -> AMP + Guanosine 3-diphosphate 5-triphosphate + proton  (cytosol)
   Genes: CN57_RS10110 or CN57_RS07895

3. Riboflavin Kinase, EC 2.7.1.26
   ATP + Riboflavin -> ADP + FMN + proton  (cytosol)
   Genes: 760838.3.986_19_17.peg

4. FMN Adenylyltransferase, EC 2.7.7.2
   ATP + FMN + proton -> Flavin adenine dinucleotide oxidized + Diphosphate  (cytosol)
   Genes: 760838.3.986_19_17.peg